C_symbiosum (DriesClose/Validation-PaRMMoSaHN): 1,3-propanediol biosynthesis (engineered)
Organism: an organism or community that the file does not name
28 reactions and 8 genes.

- D-Glucose + ATP → H+ + ADP + D-glucose-6-phosphate in the cytosol. ATP:D-glucose 6-phosphotransferase (EC 2.7.1.1, 2.7.1.2), encoded by NOEMGP_13210.
- D-glucose-6-phosphate ⇌ D-fructose-6-phosphate in the cytosol. D-glucose-6-phosphate aldose-ketose-isomerase (EC 5.3.1.9), encoded by NOEMGP_13320.
- ATP + D-fructose-6-phosphate → H+ + ADP + D-fructose-1,6-bisphosphate in the cytosol. ATP:D-fructose-6-phosphate 1-phosphotransferase (EC 2.7.1.11), encoded by NOEMGP_12630 or NOEMGP_18635.
- D-fructose-1,6-bisphosphate ⇌ Glycerone-phosphate + Glyceraldehyde3-phosphate in the cytosol. D-fructose-1,6-bisphosphate D-glyceraldehyde-3-phosphate-lyase (glycerone-phosphate-forming) (EC 4.1.2.13, 4.1.2.7), encoded by NOEMGP_08645 or NOEMGP_14735.
- H+ + NADH + Glycerone-phosphate → NAD + Glycerol-3-phosphate in the cytosol. sn-Glycerol-3-phosphate:NAD+ 2-oxidoreductase (EC 1.1.1.8), encoded by NOEMGP_02185.
- Sedoheptulose 1,7-bisphosphate ⇌ Glycerone-phosphate + D-Erythrose4-phosphate in the cytosol. Sedoheptulose 1,7-bisphosphate D-glyceraldehyde-3-phosphate-lyase (EC 4.1.2.13, 4.1.2.7), encoded by NOEMGP_08645 or NOEMGP_14735.
- D-fructose-1-phosphate ⇌ Glycerone-phosphate + D-Glyceraldehyde in the cytosol. D-Fructose 1-phosphate D-glyceraldehyde-3-phosphate-lyase (EC 4.1.2.13, 4.1.2.7), encoded by NOEMGP_08645 or NOEMGP_14735.
- 1,6-di-O-phosphonato-beta-D-fructofuranose ⇌ Glycerone-phosphate + Glyceraldehyde3-phosphate in the cytosol. beta-D-fructose-1,6-bisphosphate D-glyceraldehyde-3-phosphate-lyase (glycerone-phosphate-forming) (EC 4.1.2.13, 4.1.2.7), encoded by NOEMGP_08645 or NOEMGP_14735.
- CTP + D-fructose-6-phosphate → H+ + CDP + D-fructose-1,6-bisphosphate in the cytosol. CTP:D-fructose-6-phosphate 1-phosphotransferase (EC 2.7.1.11), encoded by NOEMGP_12630 or NOEMGP_18635.
- UTP + D-fructose-6-phosphate → H+ + UDP + D-fructose-1,6-bisphosphate in the cytosol. UTP:D-fructose-6-phosphate 1-phosphotransferase (EC 2.7.1.11), encoded by NOEMGP_12630 or NOEMGP_18635.
- ITP + D-fructose-6-phosphate → H+ + IDP + D-fructose-1,6-bisphosphate in the cytosol. ITP:D-fructose-6-phosphate 1-phosphotransferase (EC 2.7.1.11), encoded by NOEMGP_12630 or NOEMGP_18635.
- beta-D-Glucose 6-phosphate ⇌ D-fructose-6-phosphate in the cytosol. beta-D-Glucose 6-phosphate ketol-isomerase (EC 5.3.1.9), encoded by NOEMGP_13320.
- D-glucose-6-phosphate ⇌ beta-D-Glucose 6-phosphate in the cytosol. alpha-D-Glucose 6-phosphate ketol-isomerase (EC 5.3.1.9), encoded by NOEMGP_13320.
- ATP + beta-D-Glucose → H+ + ADP + beta-D-Glucose 6-phosphate in the cytosol. ATP:beta-D-glucose 6-phosphotransferase (EC 2.7.1.1, 2.7.1.2), encoded by NOEMGP_13210.
- ATP + Sedoheptulose7-phosphate → H+ + ADP + Sedoheptulose 1,7-bisphosphate in the cytosol. ATP:Sedoheptulose 7-phosphate 1-phosphotransferase (EC 2.7.1.11), encoded by NOEMGP_12630 or NOEMGP_18635.
- CTP + Sedoheptulose7-phosphate → H+ + CDP + Sedoheptulose 1,7-bisphosphate in the cytosol. CTP:Sedoheptulose 7-phosphate 1-phosphotransferase (EC 2.7.1.11), encoded by NOEMGP_12630 or NOEMGP_18635.
- UTP + Sedoheptulose7-phosphate → H+ + UDP + Sedoheptulose 1,7-bisphosphate in the cytosol. UTP:Sedoheptulose 7-phosphate 1-phosphotransferase (EC 2.7.1.11), encoded by NOEMGP_12630 or NOEMGP_18635.
- ITP + Sedoheptulose7-phosphate → H+ + IDP + Sedoheptulose 1,7-bisphosphate in the cytosol. ITP:Sedoheptulose 7-phosphate 1-phosphotransferase (EC 2.7.1.11), encoded by NOEMGP_12630 or NOEMGP_18635.
- ATP + D-Tagatose 6-phosphate → H+ + ADP + D-Tagatose 1,6-biphosphate in the cytosol. ATP:D-tagatose-6-phosphate 1-phosphotransferase (EC 2.7.1.11), encoded by NOEMGP_07300 or NOEMGP_12630 or NOEMGP_18635.
- CTP + D-Tagatose 6-phosphate → H+ + CDP + D-Tagatose 1,6-biphosphate in the cytosol. CTP:D-Tagatose 6-phosphate 1-phosphotransferase (EC 2.7.1.11), encoded by NOEMGP_12630 or NOEMGP_18635.
- UTP + D-Tagatose 6-phosphate → H+ + UDP + D-Tagatose 1,6-biphosphate in the cytosol. UTP:D-Tagatose 6-phosphate 1-phosphotransferase (EC 2.7.1.11), encoded by NOEMGP_12630 or NOEMGP_18635.
- ITP + D-Tagatose 6-phosphate → H+ + IDP + D-Tagatose 1,6-biphosphate in the cytosol. ITP:D-Tagatose 6-phosphate 1-phosphotransferase (EC 2.7.1.11), encoded by NOEMGP_12630 or NOEMGP_18635.
- ATP + ALPHA-D-GLUCOSE → H+ + ADP + 6-O-phosphonato-alpha-D-glucopyranose in the cytosol. ATP:alpha-D-glucose 6-phosphotransferase (EC 2.7.1.1, 2.7.1.2), encoded by NOEMGP_13210.
- 6-O-phosphonato-alpha-D-glucopyranose ⇌ 6-O-phosphonato-beta-D-fructofuranose in the cytosol. alpha-D-Glucose 6-phosphate ketol-isomerase (EC 5.3.1.9), encoded by NOEMGP_13320.
- CTP + 6-O-phosphonato-beta-D-fructofuranose → H+ + CDP + 1,6-di-O-phosphonato-beta-D-fructofuranose in the cytosol. CTP:D-fructose-6-phosphate 1-phosphotransferase (EC 2.7.1.11), encoded by NOEMGP_12630 or NOEMGP_18635.
- UTP + 6-O-phosphonato-beta-D-fructofuranose → H+ + UDP + 1,6-di-O-phosphonato-beta-D-fructofuranose in the cytosol. UTP:D-fructose-6-phosphate 1-phosphotransferase (EC 2.7.1.11), encoded by NOEMGP_12630 or NOEMGP_18635.
- ITP + 6-O-phosphonato-beta-D-fructofuranose → H+ + IDP + 1,6-di-O-phosphonato-beta-D-fructofuranose in the cytosol. ITP:D-fructose-6-phosphate 1-phosphotransferase (EC 2.7.1.11), encoded by NOEMGP_12630 or NOEMGP_18635.
- ATP + 6-O-phosphonato-beta-D-fructofuranose → H+ + ADP + 1,6-di-O-phosphonato-beta-D-fructofuranose in the cytosol. ATP:D-fructose-6-phosphate 1-phosphotransferase (EC 2.7.1.11), encoded by NOEMGP_12630 or NOEMGP_18635.

Genes: NOEMGP_13210, NOEMGP_12630, NOEMGP_18635, NOEMGP_13320, NOEMGP_02185, NOEMGP_08645, NOEMGP_14735, NOEMGP_07300